Cofactor and Prosthetic Group Biosynthesis in an organism or community that the file does not name (part 2 of 2)
Subsystem of iECIAI1_1343 (SBRG/bigg_models_data), a genome-scale metabolic model of an organism or community that the file does not name. It holds 227 reactions and 179 genes.
The model file names no subsystems; reactions are grouped by the subsystem or pathway that their identifiers have in BiGG, VMH, KEGG or MetaCyc, so a group may be only a fragment of its pathway.

- Hydroxymethylglutathione + NAD+ <-> H+ + S-Formylglutathione + NADH in the cytosol. formaldehyde dehydrogenase (EC 1.1.1, 1.1.1.284), encoded by ECIAI1_0357.
- S-Formylglutathione + H2O -> Formate + H+ + Reduced glutathione in the cytosol. S-Formylglutathione hydralase (EC 3.1.2.12), encoded by ECIAI1_2233 or ECIAI1_0356.
- NADPH + H+ + Oxidized glutathione <-> NADP+ + 2 Reduced glutathione in the cytosol. glutathione oxidoreductase (EC 1.8.1.7), encoded by ECIAI1_3645.
- 2-Oxo-3-hydroxy-4-phosphobutanoate + L-Glutamate <-> O-Phospho-4-hydroxy-L-threonine + 2-Oxoglutarate in the cytosol. O Phospho 4 hydroxy L threonine2 oxoglutarate aminotransferase (EC 2.6.1.52), encoded by ECIAI1_0947.
- H+ + Isochorismate + 2-Oxoglutarate -> 2-succinyl-5-enolpyruvyl-6-hydroxy-3-cyclohexene-1-carboxylate + CO2 in the cytosol. 2-succinyl-5-enolpyruvyl-6-hydroxy-3-cyclohexene-1-carboxylate synthase (EC 2.2.1.9), encoded by ECIAI1_2342.
- 2-succinyl-5-enolpyruvyl-6-hydroxy-3-cyclohexene-1-carboxylate -> Pyruvate + 2-Succinyl-6-hydroxy-2,4-cyclohexadiene-1-carboxylate in the cytosol. 2-succinyl-6-hydroxy-2,4-cyclohexadiene 1-carboxylate synthase (EC 4.2.99.20), encoded by ECIAI1_2341.
- 2-Succinyl-6-hydroxy-2,4-cyclohexadiene-1-carboxylate -> H2O + O-Succinylbenzoate in the cytosol. O-succinylbenzoate-CoA synthase (EC 4.2.1.113), encoded by ECIAI1_2339.
- O-Succinylbenzoate + CoA + ATP C10H12N5O13P3 -> O-Succinylbenzoyl-CoA + Diphosphate + AMP C10H12N5O7P in the cytosol. o-succinylbenzoate-CoA ligase (EC 6.2.1.26), encoded by ECIAI1_2338.
- O-Succinylbenzoyl-CoA + H+ -> H2O + 1,4-dihydroxy-2-napthoyl-CoA in the cytosol. 1,4-dihydroxy-2-napthoyl-CoA synthase, encoded by ECIAI1_2340.
- 1,4-dihydroxy-2-napthoyl-CoA + H2O -> CoA + H+ + 1,4-Dihydroxy-2-naphthoate in the cytosol. 1,4-dihydroxy-2-napthoyl-CoA thioesterase, encoded by ECIAI1_0711.
- O-Succinylbenzoyl-CoA -> CoA + 1,4-Dihydroxy-2-naphthoate in the cytosol. naphthoate synthase (EC 4.1.3.36), encoded by ECIAI1_2340.
- H2O + O-Phospho-4-hydroxy-L-threonine -> 4-Hydroxy-L-threonine + Phosphate in the cytosol. 4 Hydroxy L threonine synthase (EC 4.2.3, 4.2.3.1), encoded by ECIAI1_0004.
- 4-Hydroxy-L-threonine + ATP C10H12N5O13P3 -> ADP C10H12N5O10P2 + O-Phospho-4-hydroxy-L-threonine + H+ in the cytosol. 4-Hydroxy-L-threonine kinase (EC 2.7.1), encoded by ECIAI1_0003.
- H+ + L-Aspartate -> ala__B + CO2 in the cytosol. aspartate 1-decarboxylase (EC 4.1.1.11, 4.1.1.15), encoded by ECIAI1_0129.
- (R)-Pantoate + ala__B + ATP C10H12N5O13P3 -> Diphosphate + H+ + (R)-Pantothenate + AMP C10H12N5O7P in the cytosol. pantothenate synthase (EC 6.3.2.1), encoded by ECIAI1_0131.
- (R)-Pantothenate + ATP C10H12N5O13P3 -> ADP C10H12N5O10P2 + H+ + D-4'-Phosphopantothenate in the cytosol. pantothenate kinase (EC 2.7.1.33), encoded by ECIAI1_4191.
- D-4'-Phosphopantothenate + L-Cysteine + CTP C9H12N3O14P3 -> Diphosphate + N-((R)-4-Phosphopantothenoyl)-L-cysteine + CMP C9H12N3O8P + H+ in the cytosol. phosphopantothenate-cysteine ligase (EC 6.3.2.5), encoded by ECIAI1_3810.
- N-((R)-4-Phosphopantothenoyl)-L-cysteine + H+ -> Pantetheine 4'-phosphate + CO2 in the cytosol. phosphopantothenoylcysteine decarboxylase (EC 4.1.1.36), encoded by ECIAI1_3810.
- ATP C10H12N5O13P3 + Pantetheine 4'-phosphate + H+ -> Diphosphate + Dephospho-CoA in the cytosol. pantetheine-phosphate adenylyltransferase (EC 2.7.7.3), encoded by ECIAI1_3804.
- Dephospho-CoA + ATP C10H12N5O13P3 -> ADP C10H12N5O10P2 + CoA + H+ in the cytosol. dephospho-CoA kinase (EC 2.7.1.24), encoded by ECIAI1_0101.
- ATP C10H12N5O13P3 + Dephospho-CoA -> 2'-(5''-triphosphoribosyl)-3'-dephospho-CoA + Adenine in the cytosol. triphosphoribosyl-dephospho-CoA synthase (EC 2.4.2.52), encoded by ECIAI1_0597.
- D-Ribulose 5-phosphate -> 3,4-dihydroxy-2-butanone 4-phosphate + H+ + Formate in the cytosol. _3,4-Dihydroxy-2-butanone-4-phosphate synthase (EC 4.1.99.12), encoded by ECIAI1_3189.
- 4-(1-D-Ribitylamino)-5-aminouracil + 3,4-dihydroxy-2-butanone 4-phosphate -> Phosphate + 6,7-Dimethyl-8-(1-D-ribityl)lumazine + 2 H2O in the cytosol. riboflavin synthase (EC 2.5.1.78, 2.5.1.9), encoded by ECIAI1_1714.
- 2 6,7-Dimethyl-8-(1-D-ribityl)lumazine -> 4-(1-D-Ribitylamino)-5-aminouracil + Riboflavin C17H20N4O6 in the cytosol. riboflavin synthase (EC 2.5.1.9), encoded by ECIAI1_0415.
- H+ + Riboflavin C17H20N4O6 + NADPH -> Reduced riboflavin + NADP+ in the cytosol. flavin reductase (EC 1.5.1.30, 1.5.1.41), encoded by ECIAI1_4037 or (ECIAI1_2867 and ECIAI1_2868).
- H+ + Riboflavin C17H20N4O6 + NADH -> Reduced riboflavin + NAD+ in the cytosol. flavin reductase (NAD) (EC 1.5.1.36, 1.5.1.41), encoded by ECIAI1_4037.
- Riboflavin C17H20N4O6 + ATP C10H12N5O13P3 -> ADP C10H12N5O10P2 + H+ + FMN C17H19N4O9P in the cytosol. riboflavin kinase (EC 2.7.1.26), encoded by ECIAI1_0026.
- ATP C10H12N5O13P3 + H+ + FMN C17H19N4O9P -> Diphosphate + FAD in the cytosol. FMN adenylyltransferase (EC 2.7.7.2), encoded by ECIAI1_0026.
- H+ + NADH + FMN C17H19N4O9P -> NAD+ + Reduced FMN in the cytosol. FMN reductase (EC 1.5.1.-, 1.5.1.36, 1.5.1.39), encoded by ECIAI1_0978 or ECIAI1_4037.
- NADPH + H+ + FMN C17H19N4O9P -> NADP+ + Reduced FMN in the cytosol. FMN reductase (EC 1.5.1.-, 1.5.1.38, 1.5.1.39), encoded by ECIAI1_4037 or ECIAI1_0978 or (ECIAI1_2867 and ECIAI1_2868).
- GTP C10H12N5O14P3 + H2O -> 2-Amino-4-hydroxy-6-(erythro-1,2,3-trihydroxypropyl)dihydropteridine triphosphate + H+ + Formate in the cytosol. GTP cyclohydrolase I (EC 3.5.4.16), encoded by ECIAI1_2231.
- 2-Amino-4-hydroxy-6-(erythro-1,2,3-trihydroxypropyl)dihydropteridine triphosphate + H2O -> Diphosphate + H+ + Dihydroneopterin monophosphate in the cytosol. Dihydroneopterin triphosphate pyrophosphatase (EC 3.6.1.67), encoded by ECIAI1_0099 or ECIAI1_1952.
- Dihydroneopterin monophosphate + H2O -> Phosphate + Dihydroneopterin in the cytosol. Dihydroneopterin monophosphate dephosphorylase (EC 3.6.1, 3.6.1.-), no gene assigned.
- Dihydroneopterin <-> 6-hydroxymethyl dihydropterin + Glycolaldehyde in the cytosol. dihydroneopterin aldolase reversible (EC 4.1.2.25), encoded by ECIAI1_3206.
- 6-hydroxymethyl dihydropterin + ATP C10H12N5O13P3 -> H+ + 6-hydroxymethyl-dihydropterin pyrophosphate + AMP C10H12N5O7P in the cytosol. _6-hydroxymethyl-dihydropterin pyrophosphokinase (EC 2.7.6.3), encoded by ECIAI1_0140.
- Dihydroneopterin <-> Dihydromonapterin in the cytosol. Dihydroneopterin epimerase, encoded by ECIAI1_3206.
- H+ + Dihydromonapterin + NADPH -> Tetrahydromonapterin + NADP+ in the cytosol. Dihydromonapterin reductase, encoded by ECIAI1_1656.
- H2O + 2-Amino-4-hydroxy-6-(erythro-1,2,3-trihydroxypropyl)dihydropteridine triphosphate -> Inorganic triphosphate + H+ + 6-carboxy-5,6,7,8-tetrahydropterin + Acetaldehyde in the cytosol. 6-carboxy-5,6,7,8-tetrahydropterin synthase (EC 4.1.2.50), encoded by ECIAI1_2869.
- H+ + 6-carboxy-5,6,7,8-tetrahydropterin -> Ammonium + 7-deaza-7-carboxyguanine in the cytosol. 7-deaza-7-carboxyguanine synthase (EC 4.3.99.3), no gene assigned.
- 7-deaza-7-carboxyguanine + ATP C10H12N5O13P3 + Ammonium -> Phosphate + ADP C10H12N5O10P2 + 7-cyano-7-carbaguanine + H+ + H2O in the cytosol. 7-cyano-7-carbaguanine synthase (EC 6.3.4.20), encoded by ECIAI1_0448.
- 7-cyano-7-carbaguanine + 3 H+ + 2 NADPH -> 7-aminomethyl-7-deazaguanine + 2 NADP+ in the cytosol. 7-cyano-7-deazaguanine reductase (EC 1.7.1.13), encoded by ECIAI1_2903.
- ATP C10H12N5O13P3 + Cobinamide + H+ <-> Adenosyl cobinamide + Inorganic triphosphate in the cytosol. Cobinamide adenyltransferase (EC 2.5.1.17), encoded by ECIAI1_1288.
- Adenosyl cobinamide + ATP C10H12N5O13P3 -> ADP C10H12N5O10P2 + Adenosyl cobinamide phosphate + H+ in the cytosol. Adenosyl cobinamide kinase (EC 2.7.1.156), encoded by ECIAI1_2074.
- GTP C10H12N5O14P3 + Adenosyl cobinamide phosphate + H+ -> Diphosphate + Adenosine-GDP-cobinamide in the cytosol. Adenosyl cobinamide phosphate guanyltransferase (EC 2.7.7.62), encoded by ECIAI1_2074.
- Adenosine-GDP-cobinamide + N1-(alpha-D-ribosyl)-5,6-dimethylbenzimidazole -> H+ + GMP C10H12N5O8P + Adenosylcobalamin in the cytosol. Adenosylcobalamin 5'-phosphate synthase (EC 2.7.8.26), encoded by ECIAI1_2073.
- ATP C10H12N5O13P3 + Cob(I)alamin + H+ <-> Inorganic triphosphate + Adenosylcobalamin in the cytosol. cob(I)alamin adenosyltransferase (EC 2.5.1.17), encoded by ECIAI1_1288.
- N1-(5-Phospho-alpha-D-ribosyl)-5,6-dimethylbenzimidazole + Adenosine-GDP-cobinamide -> H+ + Adenosylcobalamin-phosphate + GMP C10H12N5O8P in the cytosol. Adenosylcobalamin phosphate synthase, encoded by ECIAI1_2073.
- Adenosylcobalamin-phosphate [cytosol] + H2O [periplasm] -> Phosphate [periplasm] + Adenosylcobalamin [cytosol]. Adenosylcobalamin phosphate phosphatase, encoded by ECIAI1_0622.
- 2-Amino-4-hydroxy-6-(erythro-1,2,3-trihydroxypropyl)dihydropteridine triphosphate <-> Dihydromonapterin-triphosphate in the cytosol. dihydroneopterin triphosphate 2'-epimerase (EC 5.1.99.), encoded by ECIAI1_2379.
- ATP C10H12N5O13P3 + GTP C10H12N5O14P3 -> H+ + AMP C10H12N5O7P + Guanosine 3'-diphosphate 5'-triphosphate in the cytosol. GTP diphosphokinase (EC 2.7.6.5), encoded by ECIAI1_2892.
- Guanosine 3'-diphosphate 5'-triphosphate + H2O -> Diphosphate + GTP C10H12N5O14P3 in the cytosol. guanosine 3'-diphosphate 5'-triphosphate 3'-diphosphatase (EC 3.1.7.2), encoded by ECIAI1_3822.
- Guanosine 3'-diphosphate 5'-triphosphate + H2O -> Phosphate + Guanosine 3',5'-bis(diphosphate) + H+ in the cytosol. guanosine-5'-triphosphate,3'-diphosphate diphosphatase (EC 3.6.1.11, 3.6.1.40), encoded by ECIAI1_3965.
- H2O + Guanosine 3',5'-bis(diphosphate) -> GDP C10H12N5O11P2 + Diphosphate in the cytosol. guanosine-3',5'-bis(diphosphate) 3'-diphosphatase (EC 3.1.7.2), encoded by ECIAI1_3822.
- ATP C10H12N5O13P3 + 4-Methyl-5-(2-hydroxyethyl)-thiazole -> 4-Methyl-5-(2-phosphoethyl)-thiazole + H+ + ADP C10H12N5O10P2 in the cytosol. hydroxyethylthiazole kinase (EC 2.7.1.50), encoded by ECIAI1_2178.
- Chorismate <-> Isochorismate in the cytosol. isochorismate synthase (EC 5.4.4.2), encoded by ECIAI1_2343.
- H2O + Isochorismate -> 2,3-Dihydro-2,3-dihydroxybenzoate + Pyruvate in the cytosol. isochorismatase (EC 3.3.2.1), encoded by ECIAI1_0579.
- 2,3-Dihydro-2,3-dihydroxybenzoate + NAD+ <-> H+ + NADH + 2,3-Dihydroxybenzoate in the cytosol. 2,3-dihydro-2,3-dihydroxybenzoate dehydrogenase (EC 1.3.1.28), encoded by ECIAI1_0580.
- 2,3-Dihydroxybenzoate + ATP C10H12N5O13P3 + H+ -> Diphosphate + (2,3-Dihydroxybenzoyl)adenylate in the cytosol. 2,3-dihydroxybenzoate adenylate synthase (EC 2.7.7.58), encoded by ECIAI1_0578.
- 3 (2,3-Dihydroxybenzoyl)adenylate + 3 L-seryl-AMP -> 9 H+ + 6 AMP C10H12N5O7P + Enterochelin in the cytosol. enterochelin synthase, encoded by ECIAI1_0565.
- 5,10-Methylenetetrahydrofolate + H2O + 3-Methyl-2-oxobutanoate -> 2-Dehydropantoate + 5,6,7,8-Tetrahydrofolate in the cytosol. _3-methyl-2-oxobutanoate hydroxymethyltransferase (EC 2.1.2.11), encoded by ECIAI1_0132.
- 2-Dehydropantoate + NADPH + H+ -> NADP+ + (R)-Pantoate in the cytosol. _2-dehydropantoate 2-reductase (EC 1.1.1.169), encoded by ECIAI1_0425 or ECIAI1_3961.
- NAD+ + ATP C10H12N5O13P3 -> ADP C10H12N5O10P2 + NADP+ + H+ in the cytosol. NAD kinase (EC 2.7.1.23), encoded by ECIAI1_2736.
- Deamino-NAD+ + ATP C10H12N5O13P3 + Ammonium -> NAD+ + Diphosphate + AMP C10H12N5O7P + H+ in the cytosol. NAD synthase (nh3) (EC 6.3.1.5, 6.3.5.1), encoded by ECIAI1_1801.
- Chorismate -> Pyruvate + 4-Hydroxybenzoate in the cytosol. Chorismate pyruvate lyase (EC 4.1.3.40), encoded by ECIAI1_4269.
- 4-Amino-5-hydroxymethyl-2-methylpyrimidine + ATP C10H12N5O13P3 -> ADP C10H12N5O10P2 + H+ + 4-Amino-2-methyl-5-phosphomethylpyrimidine in the cytosol. hydroxymethylpyrimidine kinase ATP (EC 2.7.1.49), encoded by ECIAI1_2177 or ECIAI1_2476.
- ATP C10H12N5O13P3 + 4-Amino-2-methyl-5-phosphomethylpyrimidine -> 2-Methyl-4-amino-5-hydroxymethylpyrimidine diphosphate + ADP C10H12N5O10P2 in the cytosol. phosphomethylpyrimidine kinase (EC 2.7.4.7), encoded by ECIAI1_2177.
- 2-Methyl-4-amino-5-hydroxymethylpyrimidine diphosphate + H2O -> Phosphate + H+ + 4-Amino-2-methyl-5-phosphomethylpyrimidine in the cytosol. 2-Methyl-4-amino-5-hydroxymethylpyrimidine diphosphatase, encoded by ECIAI1_0450 or ECIAI1_1172.
- H2O + NAD+ -> Nicotinamide + ADPribose C15H21N5O14P2 + H+ in the cytosol. NAD nucleosidase (EC 3.2.2.5, 3.2.2.6, 3.5.1.-), no gene assigned.
- Nicotinamide + H2O -> Ammonium + Nicotinate in the cytosol. nicotinamidase (EC 3.5.1.19), encoded by ECIAI1_1831.
- Nicotinate + 5-Phospho-alpha-D-ribose 1-diphosphate + H2O + ATP C10H12N5O13P3 -> Phosphate + Nicotinate D-ribonucleotide + Diphosphate + ADP C10H12N5O10P2 in the cytosol. nicotinic acid mononucleotide pyrophosphorylase (EC 6.3.4.21), encoded by ECIAI1_0972.
- Nicotinate D-ribonucleotide + 5,6-Dimethylbenzimidazole -> H+ + N1-(5-Phospho-alpha-D-ribosyl)-5,6-dimethylbenzimidazole + Nicotinate in the cytosol. Nicotinate-nucleotide dimethylbenzimidazole phosphoribosyltransferase (EC 2.4.2.21), encoded by ECIAI1_2072.
- H2O + N1-(5-Phospho-alpha-D-ribosyl)-5,6-dimethylbenzimidazole -> N1-(alpha-D-ribosyl)-5,6-dimethylbenzimidazole + Phosphate in the cytosol. alpha-ribazole 5-phosphate phosphatase (EC 3.1.3.73), encoded by ECIAI1_0622.
- H2O + NADP+ -> Phosphate + NAD+ in the cytosol. NADP phosphatase (EC 3.1.3.-, 3.1.3.1, 3.1.3.2), no gene assigned.
- N Ribosylnicotinamide C11H15N2O5 + ATP C10H12N5O13P3 -> ADP C10H12N5O10P2 + H+ + NMN C11H14N2O8P in the cytosol. ribosylnicotinamide kinase (EC 2.7.1.22), encoded by ECIAI1_4613.
- ATP C10H12N5O13P3 + NMN C11H14N2O8P + H+ -> Diphosphate + NAD+ in the cytosol. nicotinamide nucleotide adenylyltransferase (EC 2.7.7.1, 2.7.7.18), encoded by ECIAI1_4613 or ECIAI1_0623.
- H2O + NMN C11H14N2O8P -> Ammonium + Nicotinate D-ribonucleotide in the cytosol. nicotinamide-nucleotide amidase (EC 3.5.1.42), no gene assigned.
- H2O + NMN C11H14N2O8P -> Nicotinamide + Alpha-D-Ribose 5-phosphate + H+ in the cytosol. NMN nucleosidase (EC 3.2.2.14), no gene assigned.
- NAD+ + H2O + 5-amino-1-(5-phospho-D-ribosyl)imidazole -> NADH + 2 Formate + 4-Amino-2-methyl-5-phosphomethylpyrimidine + 3 H+ in the cytosol. 4-amino-2-methyl-5-phosphomethylpyrimidine synthetase, encoded by ECIAI1_4209.
- L-Aspartate + Ubiquinone-8 -> Iminoaspartate + Ubiquinol-8 + H+ in the cytosol. L-aspartate oxidase, encoded by ECIAI1_2688.
- Dihydroxyacetone phosphate + Iminoaspartate -> Phosphate + Quinolinate + 2 H2O + H+ in the cytosol. quinolinate synthase (EC 2.5.1.72), encoded by ECIAI1_0718.
- Quinolinate + 5-Phospho-alpha-D-ribose 1-diphosphate + 2 H+ -> Nicotinate D-ribonucleotide + Diphosphate + CO2 in the cytosol. nicotinate nucleotide diphosphorylase carboxylating (EC 2.4.2.19), encoded by ECIAI1_0106.
- L-Aspartate + Menaquinone 8 -> Iminoaspartate + Menaquinol 8 + H+ in the cytosol. L-aspartate oxidase, encoded by ECIAI1_2688.
- L-Aspartate + Fumarate -> Succinate + Iminoaspartate + H+ in the cytosol. L-aspartate oxidase (EC 1.5.99), encoded by ECIAI1_2688.
- L-Aspartate + O2 -> Iminoaspartate + H+ + Hydrogen peroxide in the cytosol. L-aspartate oxidase (EC 1.4.3.16), encoded by ECIAI1_2688.
- GTP C10H12N5O14P3 + H2O -> Cyclic pyranopterin monophosphate + Diphosphate in the cytosol. cyclic pyranopterin monophosphate synthase (EC 4.1.99.18), encoded by ECIAI1_0816 and ECIAI1_0818.
- H2O + 2,3-dihydroxybenzoylserine -> 2,3-Dihydroxybenzoate + L-Serine in the cytosol. 2,3-dihydroxybenzoylserine hydrolase, no gene assigned.
- ATP C10H12N5O13P3 + L-Serine + H+ <-> L-seryl-AMP + Diphosphate in the cytosol. (L-seryl)adenylate synthase, encoded by ECIAI1_0570.
- 1-deoxy-D-xylulose + ATP C10H12N5O13P3 -> ADP C10H12N5O10P2 + 1-deoxy-D-xylulose 5-phosphate + H+ in the cytosol. 1-Deoxy-D-xylulose kinase (EC 2.7.1), encoded by ECIAI1_3729.
- NAD+ + D-Erythrose 4-phosphate + H2O <-> 4-Phospho-D-erythronate + NADH + 2 H+ in the cytosol. Erythrose 4-phosphate dehydrogenase (EC 1.2.1.72), encoded by ECIAI1_3047 or ECIAI1_1843.
- 4-Phospho-D-erythronate + NAD+ <-> 2-Oxo-3-hydroxy-4-phosphobutanoate + H+ + NADH in the cytosol. Erythronate 4-phosphate (4per) dehydrogenase (EC 1.1.1.290), encoded by ECIAI1_2397.
- H+ + NADH + FAD -> NAD+ + FADH2 in the cytosol. FAD reductase (EC 1.5.1.36, 1.5.1.37, 1.5.1.45), encoded by ECIAI1_4037.
- NADPH + H+ + FAD -> NADP+ + FADH2 in the cytosol. FAD reductase (EC 1.5.1.30, 1.5.1.45), encoded by ECIAI1_2867 and ECIAI1_2868.
- ATP C10H12N5O13P3 + GDP C10H12N5O11P2 -> Guanosine 3',5'-bis(diphosphate) + H+ + AMP C10H12N5O7P in the cytosol. GDP diphosphokinase (EC 2.7.6.5), encoded by ECIAI1_2892 or ECIAI1_3822.
- H2O + Reduced glutathione -> L-Glutamate + Cys Gly C5H10N2O3S in the periplasm. glutathione hydralase (periplasmic) (EC 3.4.19, 3.4.19.13), encoded by ECIAI1_3591.
- GTP C10H12N5O14P3 + 3 H2O -> 2,5-Diamino-6-(ribosylamino)-4-(3H)-pyrimidinone 5'-phosphate + Diphosphate + Formate + 2 H+ in the cytosol. GTP cyclohydrolase II (25drapp) (EC 3.5.4.25), encoded by ECIAI1_1300.
- 2,5-Diamino-6-(ribosylamino)-4-(3H)-pyrimidinone 5'-phosphate + H+ + H2O -> Ammonium + 5-Amino-6-(5'-phosphoribosylamino)uracil in the cytosol. diaminohydroxyphosphoribosylaminopryrimidine deaminase (25drapp) (EC 3.5.4.26), encoded by ECIAI1_0414.
- NADPH + 5-Amino-6-(5'-phosphoribosylamino)uracil + H+ -> NADP+ + 5-Amino-6-(5'-phosphoribitylamino)uracil in the cytosol. _5-amino-6-(5-phosphoribosylamino)uracil reductase (EC 1.1.1.193), encoded by ECIAI1_0414.
- 5-Amino-6-(5'-phosphoribitylamino)uracil + H2O -> Phosphate + 4-(1-D-Ribitylamino)-5-aminouracil in the cytosol. pyrimidine phosphatase (EC 3.1.3.-, 3.1.3.104), no gene assigned.
- ATP C10H12N5O13P3 + Lipoate -> Diphosphate + Lipoyl-AMP in the cytosol. Lipoate-ATP adenylate transferase (EC 2.7.7.63, 6.3.1.20), encoded by ECIAI1_4609.
- Lipoyl-AMP -> AMP C10H12N5O7P + Lipoate (protein bound) in the cytosol. Lipoyl-adenylate protein ligase, encoded by ECIAI1_4609.
- Octanoyl-ACP (n-C8:0ACP) + H+ -> ACP + Octanoate (protein bound) in the cytosol. Lipoyl(octanoyl) transferase, encoded by ECIAI1_0613.
- Malonyl CoA C24H33N7O19P3S + S-Adenosyl-L-methionine -> S-Adenosyl-L-homocysteine + Malonyl-CoA methyl ester in the cytosol. Malonyl-CoA methyltransferase, encoded by ECIAI1_0812.
- H+ + Malonyl-[acyl-carrier protein] + Malonyl-CoA methyl ester -> CO2 + CoA + 3-Oxo-glutaryl-[acyl-carrier protein] methyl ester in the cytosol. 3-Oxo-glutaryl-[ACP] methyl ester synthase, encoded by ECIAI1_1126.
- H+ + 3-Oxo-glutaryl-[acyl-carrier protein] methyl ester + NADPH -> 3-Hydroxyglutaryl-[acyl-carrier protein] methyl ester + NADP+ in the cytosol. 3-Oxo-glutaryl-[ACP] methyl ester reductase, encoded by ECIAI1_1128.
- 3-Hydroxyglutaryl-[acyl-carrier protein] methyl ester -> H2O + Enoylglutaryl-[acyl-carrier protein] methyl ester in the cytosol. 3-Oxo-glutaryl-[ACP] methyl ester dehydratase (EC 4.2.1.59), encoded by ECIAI1_0180.
- H+ + Enoylglutaryl-[acyl-carrier protein] methyl ester + NADPH -> Glutaryl-[acyl-carrier protein] methyl ester + NADP+ in the cytosol. Enoylglutaryl-[ACP] methyl ester reductase (EC 1.3.1.10), encoded by ECIAI1_1313.
- Glutaryl-[acyl-carrier protein] methyl ester + Malonyl-[acyl-carrier protein] + H+ -> ACP + CO2 + 3-Oxo-pimeloyl-[acyl-carrier protein] methyl ester in the cytosol. 3-Oxo-pimeloyl-[ACP] methyl ester synthase, encoded by ECIAI1_2400.
- H+ + 3-Oxo-pimeloyl-[acyl-carrier protein] methyl ester + NADPH -> 3-Hydroxypimeloyl-[acyl-carrier protein] methyl ester + NADP+ in the cytosol. 3-Oxo-pimeloyl-[ACP] methyl ester reductase, encoded by ECIAI1_1128.
- 3-Hydroxypimeloyl-[acyl-carrier protein] methyl ester -> H2O + Enoylpimeloyl-[acyl-carrier protein] methyl ester in the cytosol. 3-Oxo-pimeloyl-[ACP] methyl ester dehydratase (EC 4.2.1.59), encoded by ECIAI1_0180.
- H+ + Enoylpimeloyl-[acyl-carrier protein] methyl ester + NADPH -> Pimeloyl-[acyl-carrier protein] methyl ester + NADP+ in the cytosol. Enoylpimeloyl-[ACP] methyl ester reductase (EC 1.3.1.10), encoded by ECIAI1_1313.
- H2O + Pimeloyl-[acyl-carrier protein] methyl ester -> Pimeloyl-[acyl-carrier protein] + Methanol in the cytosol. Pimeloyl-[ACP] methyl ester esterase (EC 3.1.1.85), encoded by ECIAI1_3555.
- H2O + NAD+ -> NMN C11H14N2O8P + AMP C10H12N5O7P + 2 H+ in the cytosol. NAD diphosphatase (EC 3.6.1.22, 3.6.1.9), encoded by ECIAI1_4211 or ECIAI1_2469.
- Octanoate (n-C8:0) + H+ + ATP C10H12N5O13P3 -> Octanoate (protein bound) + Diphosphate + AMP C10H12N5O7P in the cytosol. Octanoate non-lipoylated apo domain ligase, encoded by ECIAI1_4609.
- Thiamin + ATP C10H12N5O13P3 -> ADP C10H12N5O10P2 + Thiamin monophosphate + H+ in the cytosol. thiamine kinase (EC 2.7.1.89), encoded by ECIAI1_1143.
- S-Adenosyl-L-methionine + NADPH + L-Tyrosine -> H+ + P-Cresol + dad__5 + L-Methionine + NADP+ + Dehydroglycine in the cytosol. tyrosine lyase (EC 4.1.99.19), encoded by ECIAI1_4205.
- D-biotin d-sulfoxide + NADH + H+ -> H2O + NAD+ + Biotin in the cytosol. Biotin sulfoxide reductase, encoded by ECIAI1_3716.
- H2O + NMN C11H14N2O8P -> N Ribosylnicotinamide C11H15N2O5 + Phosphate in the extracellular. nmn hydrolysis (EC 3.1.3.-, 3.1.3.5), encoded by ECIAI1_2869.
- NADPH + D-biotin d-sulfoxide + H+ -> H2O + NADP+ + Biotin in the cytosol. Biotin sulfoxide reductase (EC 1.-.-.-), encoded by ECIAI1_3716.